Pathway: Terpenoid backbone biosynthesis - Staphylococcus aureus subsp. aureus ST398 (MRSA)
KEGG pathway sug00900
Organism: Staphylococcus aureus subsp. aureus ST398 (MRSA) (Prokaryotes > Bacteria > Bacilli > Staphylococcus)
Projected from a reference pathway through KEGG orthologs, so not all of it need apply to this organism.
Class: Metabolism > Metabolism of terpenoids and polyketides

Terpenoids, also known as isoprenoids, are a large class of natural products consisting of isoprene (C5) units. There are two biosynthetic pathways, the mevalonate pathway and the non-mevalonate pathway or the MEP/DOXP pathway, for the terpenoid building blocks: isopentenyl diphosphate (IPP) and dimethylallyl diphosphate (DMAPP). The action of prenyltransferases then generates higher-order building blocks: geranyl diphosphate (GPP), farsenyl diphosphate (FPP), and geranylgeranyl diphosphate (GGPP), which are the precursors of monoterpenoids (C10), sesquiterpenoids (C15), and diterpenoids (C20), respectively. Condensation of these building blocks gives rise to the precursors of sterols (C30) and carotenoids (C40). The MEP/DOXP pathway is absent in higher animals and fungi, but in green plants the MEP/DOXP and mevalonate pathways co-exist in separate cellular compartments. The MEP/DOXP pathway, operating in the plastids, is responsible for the formation of essential oil monoterpenes and linalyl acetate, some sesquiterpenes, diterpenes, and carotenoids and phytol. The mevalonate pathway, operating in the cytosol, gives rise to triterpenes, sterols, and most sesquiterpenes.

## C10-C20 isoprenoid biosynthesis, bacteria (module M00364, complete in this genome)
1) Dimethylallyl diphosphate + Isopentenyl diphosphate => Geranyl diphosphate. Dimethylallyl diphosphate + Isopentenyl diphosphate <=> Diphosphate + Geranyl diphosphate (R01658, EC 2.5.1.1). Catalysed by geranylgeranyl diphosphate synthase, type II: SAPIG1587.
2) Geranyl diphosphate + Isopentenyl diphosphate => trans,trans-Farnesyl diphosphate. Geranyl diphosphate + Isopentenyl diphosphate <=> Diphosphate + trans,trans-Farnesyl diphosphate (R02003, EC 2.5.1.10). Catalysed by geranylgeranyl diphosphate synthase, type II: SAPIG1587.
3) trans,trans-Farnesyl diphosphate + Isopentenyl diphosphate => Geranylgeranyl diphosphate. trans,trans-Farnesyl diphosphate + Isopentenyl diphosphate <=> Diphosphate + Geranylgeranyl diphosphate (R02061, EC 2.5.1.29). Catalysed by geranylgeranyl diphosphate synthase, type II: SAPIG1587.

## C5 isoprenoid biosynthesis, mevalonate pathway (module M00095, partly present)
1) Acetyl-CoA <=> Acetoacetyl-CoA. 2 Acetyl-CoA <=> CoA + Acetoacetyl-CoA (R00238, EC 2.3.1.9). Catalysed by acetyl-CoA C-acetyltransferase: SAPIG0434, SAPIG0650.
2) Acetoacetyl-CoA + Acetyl-CoA => (S)-3-Hydroxy-3-methylglutaryl-CoA. (S)-3-Hydroxy-3-methylglutaryl-CoA + CoA <=> Acetyl-CoA + H2O + Acetoacetyl-CoA (R01978, EC 2.3.3.10). Catalysed by hydroxymethylglutaryl-CoA synthase: SAPIG2596.
3) (S)-3-Hydroxy-3-methylglutaryl-CoA => (R)-Mevalonate. Reaction R02082. No gene is listed for this step.
4) (R)-Mevalonate => (R)-5-Phosphomevalonate. ATP + (R)-Mevalonate <=> ADP + (R)-5-Phosphomevalonate (R02245, EC 2.7.1.36). Catalysed by mevalonate kinase: mvk (SAPIG0664).
5) (R)-5-Phosphomevalonate => (R)-5-Diphosphomevalonate. ATP + (R)-5-Phosphomevalonate <=> ADP + (R)-5-Diphosphomevalonate (R03245, EC 2.7.4.2). Catalysed by phosphomevalonate kinase: SAPIG0666.
6) (R)-5-Diphosphomevalonate => Isopentenyl diphosphate. ATP + (R)-5-Diphosphomevalonate <=> ADP + Orthophosphate + Isopentenyl diphosphate + CO2 (R01121, EC 4.1.1.33). Catalysed by diphosphomevalonate decarboxylase: mvaD (SAPIG0665).
7) Isopentenyl diphosphate <=> Dimethylallyl diphosphate (R01123, EC 5.3.3.2). Catalysed by isopentenyl-diphosphate Delta-isomerase: fni (SAPIG2398).

## Further reactions
(S)-3-Hydroxy-3-methylglutaryl-CoA <=> (R)-Mevalonate. (R)-Mevalonate + CoA + 2 NAD+ <=> (S)-3-Hydroxy-3-methylglutaryl-CoA + 2 NADH + 2 H+ (R02081, EC 1.1.1.88). Catalysed by hydroxymethylglutaryl-CoA reductase: SAPIG2595.
4-(Cytidine 5'-diphospho)-2-C-methyl-D-erythritol => 2-Phospho-4-(cytidine 5'-diphospho)-2-C-methyl-D-erythritol. 4-(Cytidine 5'-diphospho)-2-C-methyl-D-erythritol + ATP <=> 2-Phospho-4-(cytidine 5'-diphospho)-2-C-methyl-D-erythritol + ADP (R05634, EC 2.7.1.148). Catalysed by 4-diphosphocytidyl-2-C-methyl-D-erythritol kinase: ispE (SAPIG0561).
trans,trans-Farnesyl diphosphate => di-trans,poly-cis-Undecaprenyl diphosphate. trans,trans-Farnesyl diphosphate + 8 Isopentenyl diphosphate <=> di-trans,poly-cis-Undecaprenyl diphosphate + 8 Diphosphate (R06447, EC 2.5.1.31). Catalysed by undecaprenyl diphosphate synthase: uppS (SAPIG1262).
trans,trans-Farnesyl diphosphate => all-trans-Heptaprenyl diphosphate. trans,trans-Farnesyl diphosphate + 4 Isopentenyl diphosphate <=> all-trans-Heptaprenyl diphosphate + 4 Diphosphate (R09247, EC 2.5.1.30). Catalysed by heptaprenyl diphosphate synthase component 1: SAPIG1470; heptaprenyl diphosphate synthase component 2: SAPIG1468.

## Modules complete in this genome
C10-C20 isoprenoid biosynthesis, bacteria (M00364)
